One subsystem of Path2Models BMID000000140513, a genome-scale metabolic model of Sus scrofa: 48 reactions and 55 genes.
The model assigns no subsystems; reactions are grouped by the KEGG pathway of their KEGG reaction, so a group may be only a fragment of its pathway. Arrows are two-way because the pipeline did not curate directions.

- Hydroxytamoxifen ⇌ Endoxifen in the intracellular. R08269 (EC 1.14.14.1), encoded by CYP3A46 or CYP3A22 or CYP3A39 or CYP3A29.
- H2O + NADP(+) + Endoxifen ⇌ H(+) + dioxygen + NADPH + N-Desmethyltamoxifen in the intracellular. R08270 (EC 1.14.14.1), encoded by CYP2D6.
- H2O + NADP(+) + alpha-Hydroxy-N-desmethyltamoxifen ⇌ H(+) + dioxygen + NADPH + N-Desmethyltamoxifen in the intracellular. R08274 (EC 1.14.14.1), encoded by CYP3A46 or CYP3A22 or CYP3A39 or CYP3A29.
- tamoxifen ⇌ N-Desmethyltamoxifen in the intracellular. R08268 (EC 1.14.14.1), encoded by CYP3A46 or CYP3A22 or CYP3A39 or CYP3A29.
- N-Desmethyltamoxifen ⇌ N,N-Didesmethyltamoxifen in the intracellular. R08272 (EC 1.14.14.1), encoded by CYP3A46 or CYP3A22 or CYP3A39 or CYP3A29.
- H(+) + H2O + tamoxifen N-oxide + NADP(+) ⇌ H(+) + tamoxifen + dioxygen + NADPH in the intracellular. tamoxifen,NADPH:oxygen oxidoreductase (N-oxide-forming) (EC 1.14.13.8), encoded by LOC100151788 or FMO5 or FMO3 or LOC100523745 or FMO2 or FMO4 or FMO1.
- H2O + NADP(+) + alpha-Hydroxytamoxifen ⇌ H(+) + tamoxifen + dioxygen + NADPH in the intracellular. R08271 (EC 1.14.14.1), encoded by CYP3A46 or CYP3A22 or CYP3A39 or CYP3A29.
- H2O + NADP(+) + Hydroxytamoxifen ⇌ H(+) + tamoxifen + dioxygen + NADPH in the intracellular. R08267 (EC 1.14.14.1), encoded by CYP2D6.
- H2O + NADP(+) + 3-Hydroxylidocaine ⇌ H(+) + dioxygen + NADPH + Lidocaine in the intracellular. R08294 (EC 1.14.14.1), encoded by CYP3A46 or CYP3A22 or CYP3A39 or CYP3A29 or CYP1A2.
- Lidocaine ⇌ Monoethylglycinexylidide in the intracellular. R08293 (EC 1.14.14.1), encoded by CYP3A46 or CYP3A22 or CYP3A39 or CYP3A29 or CYP1A2.
- H2O + NADP(+) + 4-Hydroxyifosfamide ⇌ H(+) + dioxygen + ifosfamide + NADPH in the intracellular. R08285 (EC 1.14.14.1), encoded by CYP3A46 or CYP3A22 or CYP3A39 or CYP3A29 or CYP2B6B or CYP2C301 or CYP2C33 or CYP2C42 or CYP2C49.
- chloroacetaldehyde + Dechloroethylcyclophosphamide ⇌ ifosfamide in the intracellular. R08286 (EC 1.14.14.1), encoded by CYP3A46 or CYP3A22 or CYP3A39 or CYP3A29 or CYP2B6B.
- chloroacetaldehyde + 2-Dechloroethylifosfamide ⇌ ifosfamide in the intracellular. R08287 (EC 1.14.14.1), encoded by CYP3A46 or CYP3A22 or CYP3A39 or CYP3A29 or CYP2B6B.
- H2O + 4-hydroxycyclophosphamide + NADP(+) ⇌ H(+) + cyclophosphamide + dioxygen + NADPH in the intracellular. R08275 (EC 1.14.14.1), encoded by CYP3A46 or CYP3A22 or CYP3A39 or CYP3A29 or CYP2B6B or CYP2C301 or CYP2C33 or CYP2C42 or CYP2C49.
- chloroacetaldehyde + Dechloroethylcyclophosphamide ⇌ cyclophosphamide in the intracellular. R08276 (EC 1.14.14.1), encoded by CYP3A46 or CYP3A22 or CYP3A39 or CYP3A29.
- codeine(1+) + a reduced flavoprotein + dioxygen ⇌ morphine(1+) + H2O + an oxidized flavoprotein + formaldehyde in the intracellular. R03697 (EC 1.14.14.1), encoded by CYP2D6.
- H(+) + UDP + Morphine-3-glucuronide ⇌ morphine(1+) + UDP-alpha-D-glucuronate(3-) in the intracellular. R08262 (EC 2.4.1.17), encoded by UGT1A6 or 100511479 or 100511841 or LOC100515394 or UGT2B31 or LOC100515394 or LOC100515741 or LOC100516628 or LOC100623255 or LOC100624700 or LOC100624788 or UGT2B31.
- H(+) + UDP + Morphine-6-glucuronide ⇌ morphine(1+) + UDP-alpha-D-glucuronate(3-) in the intracellular. R08263 (EC 2.4.1.17), encoded by UGT1A6 or 100511479 or 100511841 or LOC100515394 or UGT2B31 or LOC100515394 or LOC100515741 or LOC100516628 or LOC100623255 or LOC100624700 or LOC100624788 or UGT2B31.
- H(+) + Codeine-6-glucuronide + UDP ⇌ codeine(1+) + UDP-alpha-D-glucuronate(3-) in the intracellular. R08261 (EC 2.4.1.17), encoded by UGT1A6 or 100511479 or 100511841 or LOC100515394 or UGT2B31 or LOC100515394 or LOC100515741 or LOC100516628 or LOC100623255 or LOC100624700 or LOC100624788 or UGT2B31.
- H2O + an oxidized flavoprotein + formaldehyde + Norcodeine ⇌ codeine(1+) + a reduced flavoprotein + dioxygen in the intracellular. R08264 (EC 1.14.14.1), encoded by CYP3A46 or CYP3A22 or CYP3A39 or CYP3A29.
- H2O + NADP(+) + 4-OH-VPA ⇌ H(+) + valproate + dioxygen + NADPH in the intracellular. R08325 (EC 1.14.14.1), encoded by CYP2B6B or CYP2C301 or CYP2C33 or CYP2C42 or CYP2C49 or CYP2A19.
- valproate ⇌ 4-Ene-VPA in the intracellular. R08324 (EC 1.14.14.1), encoded by CYP2B6B or CYP2C301 or CYP2C33 or CYP2C42 or CYP2C49 or CYP2A19.
- H2O + NADP(+) + 5-OH-VPA ⇌ H(+) + valproate + dioxygen + NADPH in the intracellular. R08326 (EC 1.14.14.1), encoded by CYP2B6B or CYP2C301 or CYP2C33 or CYP2C42 or CYP2C49 or CYP2A19.
- H2O + NADP(+) + 3-OH-VPA ⇌ H(+) + valproate + dioxygen + NADPH in the intracellular. R08327 (EC 1.14.14.1), encoded by CYP2A19.
- H2O + NADP(+) + Carbamazepine-10,11-epoxide ⇌ H(+) + dioxygen + carbamazepine + NADPH in the intracellular. R08312 (EC 1.14.14.1), encoded by CYP3A46 or CYP3A22 or CYP3A39 or CYP3A29 or CYP2C301 or CYP2C33 or CYP2C42 or CYP2C49.
- H2O + NADP(+) + 3-Hydroxycarbamazepine ⇌ H(+) + dioxygen + carbamazepine + NADPH in the intracellular. R08313 (EC 1.14.14.1), encoded by CYP3A46 or CYP3A22 or CYP3A39 or CYP3A29 or CYP2B6B.
- H2O + dioxygen + Citalopram ⇌ hydrogen peroxide + Citalopram aldehyde + dimethylaminium in the intracellular. Citalopram:oxygen oxidoreductase(deaminating)(flavin-containing) (EC 1.4.3.4), encoded by MAOA or MAOB.
- H2O + dioxygen + Demethylcitalopram ⇌ hydrogen peroxide + methylammonium + Citalopram aldehyde in the intracellular. Demethylcitalopram:oxygen oxidoreductase(deaminating)(flavin-containing) (EC 1.4.3.4), encoded by MAOA or MAOB.
- H2O + dioxygen + Didemethylcitalopram ⇌ NH4(+) + hydrogen peroxide + Citalopram aldehyde in the intracellular. didemethylcitalopram:oxygen oxidoreductase(deaminating)(flavin-containing) (EC 1.4.3.4), encoded by MAOA or MAOB.
- H2O + Citalopram aldehyde + dioxygen ⇌ H(+) + hydrogen peroxide + Citalopram propionic acid in the intracellular. citalopram aldehyde:oxygen oxidoreductase (EC 1.2.3.1), encoded by AOX1 or AOX2.
- H(+) + dioxygen + felbamate + NADPH ⇌ p-Hydroxyfelbamate + H2O + NADP(+) in the intracellular. R08303 (EC 1.14.14.1), encoded by CYP3A46 or CYP3A22 or CYP3A39 or CYP3A29 or CYP2E1.
- H2O + Aldophosphamide + NADP(+) ⇌ H(+) + H(+) + NADPH + Carboxyphosphamide in the intracellular. carboxyphosphamide:NADP+ oxidoreductase (EC 1.2.1.5), encoded by ALDH1A3 or ALDH3B2 or ALDH3A1.
- H2O + Aldophosphamide + NAD(+) ⇌ H(+) + H(+) + NADH(2-) + Carboxyphosphamide in the intracellular. carboxyphosphamide:NAD+ oxidoreductase (EC 1.2.1.5), encoded by ALDH1A3 or ALDH3B2 or ALDH3A1.
- H(+) + NADH(2-) + Aldophosphamide ⇌ Alcophosphamide + NAD(+) in the intracellular. alcophosphamide:NAD+ oxidoreductase (EC 1.1.1.1), encoded by ADH1C or LOC100512795 or ADH4 or ADH5.
- H(+) + NADH(2-) + 3-Carbamoyl-2-phenylpropionaldehyde ⇌ 2-Phenyl-1,3-propanediol monocarbamate + NAD(+) in the intracellular. 2-phenyl-1,3-propanediol monocarbamate:NAD+ oxidoreductase (EC 1.1.1.1), encoded by ADH1C or LOC100512795 or ADH4 or ADH5.
- H(+) + NADH(2-) + 5-Phenyl-1,3-oxazinane-2,4-dione ⇌ 4-Hydroxy-5-phenyltetrahydro-1,3-oxazin-2-one + NAD(+) in the intracellular. 4-hydroxy-5-phenyltetrahydro-1,3-oxazin-2-one:NAD+ oxidoreductase (EC 1.1.1.1), encoded by ADH1C or LOC100512795 or ADH4 or ADH5.
- H2O + 3-Carbamoyl-2-phenylpropionaldehyde + NAD(+) ⇌ H(+) + H(+) + NADH(2-) + 3-Carbamoyl-2-phenylpropionic acid in the intracellular. 3-carbamoyl-2-phenylpropionaldehyde:NAD+ oxidoreductase (EC 1.2.1.5), encoded by ALDH1A3 or ALDH3B2 or ALDH3A1.
- H2O + NADP(+) + 2-Hydroxyfelbamate ⇌ H(+) + dioxygen + felbamate + NADPH in the intracellular. R08304 (EC 1.14.14.1), encoded by CYP3A46 or CYP3A22 or CYP3A39 or CYP3A29 or CYP2E1.
- 4-hydroxycyclophosphamide ⇌ 4-Ketocyclophosphamide in the intracellular. R08277 (EC 1.14.14.1), encoded by CYP3A46 or CYP3A22 or CYP3A39 or CYP3A29.
- H2O + 4-Glutathionyl cyclophosphamide ⇌ Aldophosphamide + glutathione in the intracellular. 4-glutathionyl cyclophosphamide hydrolase (EC 2.5.1.18), encoded by GSTO2 or GSTA4 or LOC100153094 or LOC100153094 or LOC100510917 or MGST2 or GSTM3 or GSTK1 or LOC100739508 or GSTO2 or LOC100739508 or GSTA2 or GSTO1 or MGST1 or GSTA1 or MGST3 or LOC780435.
- 2-Ethylidene-1,5-dimethyl-3,3-diphenylpyrrolidine ⇌ Methadone in the intracellular. R08339 (EC 1.14.14.1), encoded by CYP3A46 or CYP3A22 or CYP3A39 or CYP3A29.
- LAAM ⇌ nor-LAAM in the intracellular. R08341 (EC 1.14.14.1), encoded by CYP3A46 or CYP3A22 or CYP3A39 or CYP3A29.
- nor-LAAM ⇌ dinor-LAAM in the intracellular. R08342 (EC 1.14.14.1), encoded by CYP3A46 or CYP3A22 or CYP3A39 or CYP3A29.
- 2-Hydroxycarbamazepine ⇌ 2-Hydroxyiminostilbene in the intracellular. R08318 (EC 1.14.14.1), encoded by CYP3A46 or CYP3A22 or CYP3A39 or CYP3A29.
- 2-Ethylidene-1,5-dimethyl-3,3-diphenylpyrrolidine ⇌ 2-Ethyl-5-methyl-3,3-diphenyl-1-pyrroline in the intracellular. R08340 (EC 1.14.14.1), encoded by CYP3A46 or CYP3A22 or CYP3A39 or CYP3A29.
- Citalopram N-oxide ⇌ Citalopram in the intracellular. R08344 (EC 1.14.14.1), encoded by CYP2D6.
- Citalopram ⇌ Demethylcitalopram in the intracellular. R08343 (EC 1.14.14.1), encoded by CYP3A46 or CYP3A22 or CYP3A39 or CYP3A29 or CYP2C301 or CYP2C33 or CYP2C42 or CYP2C49 or CYP2D6.
- Demethylcitalopram ⇌ Didemethylcitalopram in the intracellular. R08345 (EC 1.14.14.1), encoded by CYP2D6.

Subsystem: Drug metabolism - cytochrome P450